A KEGG organism pathway
Organism: Kaistella flava (ex Peng et al. 2021) (Prokaryotes > Bacteria > Bacteroidota > Kaistella)
The steps and any description are KEGG's general ones. This genome's genes are matched to them by orthology.
Only part of this genome's gene assignments is listed here. (part 5 of 6)

## Further reactions
  (2E)-Octadecenoyl-[acp] <=> Octadecanoyl-[acyl-carrier protein]. (2E)-Octadecenoyl-[acp] + NADH + H+ <=> Octadecanoyl-[acyl-carrier protein] + NAD+ (R07765, EC 1.3.1.9). Catalysed by enoyl-[acyl-carrier protein] reductase I: Q73A0000_11580; enoyl-[acyl-carrier protein] reductase II: Q73A0000_00295.
  Octanoic acid <=> [Lipoyl-carrier protein E2]-N6-octanoyl-L-lysine. ATP + Octanoic acid + Lipoyl-carrier protein E2 <=> [Lipoyl-carrier protein E2]-N6-octanoyl-L-lysine + AMP + Diphosphate (R12429, EC 6.3.1.20). Catalysed by lipoate---protein ligase: Q73A0000_09475.
  Retinol <=> Retinal. Retinol + NAD+ <=> Retinal + NADH + H+ (R02124, EC 1.1.1.105). Catalysed by all-trans-retinol dehydrogenase (NAD+): Q73A0000_06485.
  Links beta-Carotene and Zeaxanthin. beta-Carotene + 4 Reduced ferredoxin + 2 H+ + 2 Oxygen <=> Zeaxanthin + 4 Oxidized ferredoxin + 2 H2O (R09747, EC 1.14.15.24). Catalysed by beta-carotene 3-hydroxylase: Q73A0000_02265.
  Acyl-carrier protein <=> Pantetheine 4'-phosphate. Acyl-carrier protein + H2O <=> Pantetheine 4'-phosphate + Apo-[acyl-carrier protein] (R01623, EC 3.1.4.14). Catalysed by acyl carrier protein phosphodiesterase: Q73A0000_14010.
  Hexadecanoyl-[acp] <=> Hexadecenoyl-[acyl-carrier protein]. Hexadecanoyl-[acp] + 2 Reduced ferredoxin + Oxygen + 2 H+ <=> Hexadecenoyl-[acyl-carrier protein] + 2 Oxidized ferredoxin + 2 H2O (R08161, EC 1.14.19.2). Catalysed by acyl-[acyl-carrier protein] desaturase: Q73A0000_03160.
  Acetoacetyl-CoA <=> Acetoacetate. Succinyl-CoA + Acetoacetate <=> Succinate + Acetoacetyl-CoA (R00410, EC 2.8.3.5). Catalysed by 3-oxoacid CoA-transferase subunit A: Q73A0000_06065; 3-oxoacid CoA-transferase subunit B: Q73A0000_06025.
  Acetoacetyl-CoA <=> (S)-3-Hydroxybutanoyl-CoA. (S)-3-Hydroxybutanoyl-CoA + NADP+ <=> Acetoacetyl-CoA + NADPH + H+ (R01976, EC 1.1.1.157). Catalysed by 3-hydroxybutyryl-CoA dehydrogenase: Q73A0000_04830, Q73A0000_14720.
  Propanoyl-CoA <=> 2-Methylacetoacetyl-CoA. Propanoyl-CoA + Acetyl-CoA <=> CoA + 2-Methylacetoacetyl-CoA (R00927, EC 2.3.1.16). Catalysed by acetyl-CoA acyltransferase: Q73A0000_04615.
  Fumarate <=> L-Aspartate. L-Aspartate <=> Fumarate + Ammonia (R00490, EC 4.3.1.1). Catalysed by aspartate ammonia-lyase: aspA (Q73A0000_07975).
  L-Glutamate <=> L-Glutamine. L-Glutamine + H2O <=> L-Glutamate + Ammonia (R00256, EC 3.5.1.2, 6.3.5.5). Catalysed by glutaminase: Q73A0000_12120; carbamoyl-phosphate synthase large subunit: carB; carbamoyl-phosphate synthase small subunit: carA.
  2-Oxoglutaramate <=> 2-Oxoglutarate. 2-Oxoglutaramate + H2O <=> 2-Oxoglutarate + Ammonia (R00269, EC 3.5.1.3). Catalysed by omega-amidase: Q73A0000_13215.
  L-Glutamate <=> D-Glutamate (R00260, EC 5.1.1.3). Catalysed by glutamate racemase: Q73A0000_09825.
  L-Glutamate <=> (S)-1-Pyrroline-5-carboxylate. (S)-1-Pyrroline-5-carboxylate + NAD+ + 2 H2O <=> L-Glutamate + NADH + H+ (R00707, EC 1.2.1.88). Catalysed by 1-pyrroline-5-carboxylate dehydrogenase: pruA.
  (4R)-4-Hydroxy-2-oxoglutarate <=> L-erythro-4-Hydroxyglutamate. L-erythro-4-Hydroxyglutamate + 2-Oxoglutarate <=> (4R)-4-Hydroxy-2-oxoglutarate + L-Glutamate (R05052, EC 2.6.1.1). Catalysed by aspartate aminotransferase: Q73A0000_02760, Q73A0000_03085, Q73A0000_14900.
  L-erythro-4-Hydroxyglutamate <=> L-1-Pyrroline-3-hydroxy-5-carboxylate. L-1-Pyrroline-3-hydroxy-5-carboxylate + NAD+ + 2 H2O <=> L-erythro-4-Hydroxyglutamate + NADH + H+ (R04444, EC 1.2.1.88). Catalysed by 1-pyrroline-5-carboxylate dehydrogenase: pruA.
  L-erythro-4-Hydroxyglutamate <=> L-1-Pyrroline-3-hydroxy-5-carboxylate. L-1-Pyrroline-3-hydroxy-5-carboxylate + NADP+ + 2 H2O <=> L-erythro-4-Hydroxyglutamate + NADPH + H+ (R04445, EC 1.2.1.88). Catalysed by 1-pyrroline-5-carboxylate dehydrogenase: pruA.
  L-erythro-4-Hydroxyglutamate <=> L-4-Hydroxyglutamate semialdehyde. L-erythro-4-Hydroxyglutamate + NADH + H+ <=> L-4-Hydroxyglutamate semialdehyde + NAD+ + H2O (R05051, EC 1.2.1.88). Catalysed by 1-pyrroline-5-carboxylate dehydrogenase: pruA.
  Glycine <=> L-2-Amino-3-oxobutanoic acid. Acetyl-CoA + Glycine <=> CoA + L-2-Amino-3-oxobutanoic acid (R00371, EC 2.3.1.29). Catalysed by glycine C-acetyltransferase: Q73A0000_03380, kbl (Q73A0000_06420).
  Glycine <=> L-Threonine. L-Threonine <=> Glycine + Acetaldehyde (R00751, EC 4.1.2.48). Catalysed by threonine aldolase: Q73A0000_11590.
  Acetate <=> Acetyl adenylate. ATP + Acetate <=> Diphosphate + Acetyl adenylate (R00316, EC 6.2.1.1). Catalysed by acetyl-CoA synthetase: acs.
  Acetyl adenylate <=> Acetyl-CoA. Acetyl adenylate + CoA <=> AMP + Acetyl-CoA (R00236, EC 6.2.1.1). Catalysed by acetyl-CoA synthetase: acs.
  Acetaldehyde <=> Acetate. Acetaldehyde + NAD+ + H2O <=> Acetate + NADH + H+ (R00710, EC 1.2.1.3). Catalysed by aldehyde dehydrogenase (NAD+): Q73A0000_06490, Q73A0000_15975.
  alpha-D-Ribose 1,2-cyclic phosphate 5-phosphate <=> D-Ribose 1,5-bisphosphate. alpha-D-Ribose 1,2-cyclic phosphate 5-phosphate + H2O <=> D-Ribose 1,5-bisphosphate (R10205, EC 3.1.4.55). Catalysed by phosphoribosyl 1,2-cyclic phosphate phosphodiesterase: Q73A0000_02460.
  Pyruvate <=> Acetyl-CoA. Pyruvate + CoA + NAD+ <=> Acetyl-CoA + CO2 + NADH + H+ (R00209, EC 1.2.1.104). Catalysed by pyruvate dehydrogenase E1 component subunit alpha: pdhA (Q73A0000_02930); pyruvate dehydrogenase E1 component subunit beta: Q73A0000_00505; dihydrolipoyl dehydrogenase: lpdA; pyruvate dehydrogenase E2 component (dihydrolipoyllysine-residue acetyltransferase): Q73A0000_02935.
  Pyruvate <=> L-Cysteine. L-Cysteine + H2O <=> Hydrogen sulfide + Pyruvate + Ammonia (R00782, EC 4.4.1.1). Catalysed by cystathionine gamma-lyase: Q73A0000_16040.
  L-Cystine <=> Thiocysteine. L-Cystine + H2O <=> Pyruvate + Ammonia + Thiocysteine (R02408, EC 4.4.1.1). Catalysed by cystathionine gamma-lyase: Q73A0000_16040.
  L-Cysteate <=> 3-Sulfopyruvate. L-Cysteate + 2-Oxoglutarate <=> 3-Sulfopyruvate + L-Glutamate (R02433, EC 2.6.1.1). Catalysed by aspartate aminotransferase: Q73A0000_02760, Q73A0000_03085, Q73A0000_14900.
  D-Alanine <=> D-Alanyl-D-alanine. ATP + 2 D-Alanine <=> ADP + Orthophosphate + D-Alanyl-D-alanine (R01150, EC 6.3.2.4). Catalysed by D-alanine-D-alanine ligase: Q73A0000_14835.
  Pyruvate <=> Mercaptopyruvate. Mercaptopyruvate + Thioredoxin <=> Hydrogen sulfide + Pyruvate + Thioredoxin disulfide (R03105, EC 2.8.1.2). Catalysed by thiosulfate/3-mercaptopyruvate sulfurtransferase: Q73A0000_11370.
  3-Sulfinylpyruvate <=> 3-Sulfino-L-alanine. 3-Sulfino-L-alanine + 2-Oxoglutarate <=> 3-Sulfinylpyruvate + L-Glutamate (R02619, EC 2.6.1.1). Catalysed by aspartate aminotransferase: Q73A0000_02760, Q73A0000_03085, Q73A0000_14900.
  L-Cysteine + [Enzyme]-cysteine <=> [Enzyme]-S-sulfanylcysteine. [Enzyme]-cysteine + L-Cysteine <=> [Enzyme]-S-sulfanylcysteine + L-Alanine (R07460, EC 2.8.1.7). Catalysed by cysteine desulfurase: Q73A0000_07300.
  Mercaptopyruvate <=> L-Cysteine. L-Cysteine + 2-Oxoglutarate <=> Mercaptopyruvate + Glutamate (R00896, EC 2.6.1.1). Catalysed by aspartate aminotransferase: Q73A0000_02760, Q73A0000_03085, Q73A0000_14900.
  Phosphoenolpyruvate <=> Pyruvate. Nucleoside triphosphate + Pyruvate <=> NDP + Phosphoenolpyruvate (R02320, EC 2.7.1.40). Catalysed by pyruvate kinase: pyk.
  Oxaloacetate <=> L-Aspartate. L-Aspartate + H2O + Oxygen <=> Oxaloacetate + Ammonia + Hydrogen peroxide (R00357, EC 1.4.3.16). Catalysed by L-aspartate oxidase: nadB.
  Glyoxylate <=> Glycolate. Glycolate + NAD+ <=> Glyoxylate + NADH + H+ (R00717, EC 1.1.1.26). Catalysed by glyoxylate reductase: Q73A0000_02820.
  2-Oxoglutarate <=> Succinyl-CoA. 2-Oxoglutarate + CoA + NAD+ <=> Succinyl-CoA + CO2 + NADH + H+ (R08549, EC 1.2.1.105). Catalysed by 2-oxoglutarate dehydrogenase E1 component: Q73A0000_06545; dihydrolipoyl dehydrogenase: lpdA; 2-oxoglutarate dehydrogenase E2 component (dihydrolipoamide succinyltransferase): Q73A0000_02440, odhB.
  D-Glutamate <=> D-Glutamine. D-Glutamine + H2O <=> D-Glutamate + Ammonia (R01579, EC 3.5.1.2). Catalysed by glutaminase: Q73A0000_12120.
  2-Hydroxy-2,4-pentadienoate <=> 2-Hydroxy-6-oxonona-2,4-diene-1,9-dioate. 2-Hydroxy-2,4-pentadienoate + Succinate <=> 2-Hydroxy-6-oxonona-2,4-diene-1,9-dioate + H2O (R02603, EC 3.7.1.14). Catalysed by 2-hydroxy-6-oxonona-2,4-dienedioate hydrolase: Q73A0000_12775.
  2-Hydroxy-6-oxoocta-2,4,7-trienoate <=> 3-Vinylcatechol. 3-Vinylcatechol + Oxygen <=> 2-Hydroxy-6-oxoocta-2,4,7-trienoate (R05404, EC 1.13.11.2). Catalysed by catechol 2,3-dioxygenase: Q73A0000_01865.
  (S)-Methylmalonate semialdehyde <=> Methylmalonate. (S)-Methylmalonate semialdehyde + NAD+ + H2O <=> Methylmalonate + NADH + H+ (R03869, EC 1.2.1.3). Catalysed by aldehyde dehydrogenase (NAD+): Q73A0000_06490, Q73A0000_15975.
  Phenylpyruvate <=> 2-Hydroxyphenylacetate. Phenylpyruvate + Oxygen <=> 2-Hydroxyphenylacetate + CO2 (R01372, EC 1.13.11.27). Catalysed by 4-hydroxyphenylpyruvate dioxygenase: hppD.
  Itaconate <=> Itaconyl-CoA. ATP + Itaconate + CoA <=> ADP + Orthophosphate + Itaconyl-CoA (R02404, EC 6.2.1.5). Catalysed by succinyl-CoA synthetase alpha subunit: sucD; succinyl-CoA synthetase beta subunit: sucC.
  GTP <=> Guanosine 3'-diphosphate 5'-triphosphate. ATP + GTP <=> AMP + Guanosine 3'-diphosphate 5'-triphosphate (R00429, EC 2.7.6.5). Catalysed by GTP diphosphokinase / guanosine-3',5'-bis(diphosphate) 3'-diphosphatase: Q73A0000_02135.
  Guanosine 3'-diphosphate 5'-triphosphate <=> Guanosine 3',5'-bis(diphosphate). Guanosine 3'-diphosphate 5'-triphosphate + H2O <=> Guanosine 3',5'-bis(diphosphate) + Orthophosphate (R03409, EC 3.6.1.11, 3.6.1.40). Catalysed by exopolyphosphatase / guanosine-5'-triphosphate,3'-diphosphate pyrophosphatase: Q73A0000_15525.
  Guanosine 3',5'-bis(diphosphate) <=> GDP. Guanosine 3',5'-bis(diphosphate) + H2O <=> GDP + Diphosphate (R00336, EC 3.1.7.2). Catalysed by GTP diphosphokinase / guanosine-3',5'-bis(diphosphate) 3'-diphosphatase: Q73A0000_02135.
  GDP <=> GTP. GTP + Pyruvate <=> GDP + Phosphoenolpyruvate (R00430, EC 2.7.1.40). Catalysed by pyruvate kinase: pyk.
  GTP <=> 3',5'-Cyclic GMP. GTP <=> 3',5'-Cyclic GMP + Diphosphate (R00434, EC 4.6.1.1). Catalysed by adenylate cyclase: Q73A0000_08860.
  Guanine <=> GMP. GMP + Diphosphate <=> Guanine + 5-Phospho-alpha-D-ribose 1-diphosphate (R01229, EC 2.4.2.8). Catalysed by hypoxanthine phosphoribosyltransferase: hpt (Q73A0000_07380).
  Xanthine <=> Xanthosine 5'-phosphate. Xanthosine 5'-phosphate + Diphosphate <=> Xanthine + 5-Phospho-alpha-D-ribose 1-diphosphate (R02142, EC 2.4.2.8). Catalysed by hypoxanthine phosphoribosyltransferase: hpt.
  Xanthosine 5'-phosphate <=> Xanthosine. Xanthosine 5'-phosphate + H2O <=> Xanthosine + Orthophosphate (R02719, EC 3.1.3.5). Catalysed by 5'-nucleotidase: Q73A0000_16220; 5'/3'-nucleotidase: surE.
  Xanthosine <=> Xanthine. Xanthosine + Orthophosphate <=> Xanthine + alpha-D-Ribose 1-phosphate (R02297, EC 2.4.2.1). Catalysed by purine-nucleoside phosphorylase: Q73A0000_14825; purine-nucleoside phosphorylase: deoD.
  dGTP <=> dGMP. dGTP + H2O <=> dGMP + Diphosphate (R01855, EC 3.6.1.-). Catalysed by XTP/dITP diphosphohydrolase: rdgB (Q73A0000_03755).
  dGTP <=> Deoxyguanosine. dGTP + H2O <=> Deoxyguanosine + Triphosphate (R01856, EC 3.1.5.1). Catalysed by dGTPase: dgt (Q73A0000_07555).
  Deoxyguanosine <=> dGMP. dGMP + H2O <=> Deoxyguanosine + Orthophosphate (R01968, EC 3.1.3.5). Catalysed by 5'-nucleotidase: Q73A0000_16220; 5'/3'-nucleotidase: surE.
  Deoxyguanosine <=> Guanine. Deoxyguanosine + Orthophosphate <=> Guanine + 2-Deoxy-D-ribose 1-phosphate (R01969, EC 2.4.2.1). Catalysed by purine-nucleoside phosphorylase: Q73A0000_14825; purine-nucleoside phosphorylase: deoD.
  Dihydrofolate <=> Folate. Dihydrofolate + NAD+ <=> Folate + NADH + H+ (R02235, EC 1.5.1.3). Catalysed by dihydrofolate reductase: Q73A0000_14855.
  Folate <=> Tetrahydrofolate. Tetrahydrofolate + 2 NAD+ <=> Folate + 2 NADH + 2 H+ (R00937, EC 1.5.1.3). Catalysed by dihydrofolate reductase: Q73A0000_14855.
  Folinic acid <=> 5,10-Methenyltetrahydrofolate. ATP + Folinic acid + H+ <=> ADP + Orthophosphate + 5,10-Methenyltetrahydrofolate (R02301, EC 6.3.3.2). Catalysed by 5-formyltetrahydrofolate cyclo-ligase: Q73A0000_10520.
  Tetrahydrofolate <=> 10-Formyltetrahydrofolate. L-Methionyl-tRNA + 10-Formyltetrahydrofolate <=> Tetrahydrofolate + N-Formylmethionyl-tRNA (R03940, EC 2.1.2.9). Catalysed by methionyl-tRNA formyltransferase: Q73A0000_14965.
  Tetrahydrofolate <=> 5,10-Methenyltetrahydrofolate. 5'-Phosphoribosylglycinamide + 5,10-Methenyltetrahydrofolate + H2O <=> 5'-Phosphoribosyl-N-formylglycinamide + Tetrahydrofolate (R04326, EC 2.1.2.2). Catalysed by phosphoribosylglycinamide formyltransferase 1: purN.
  Folate <=> Tetrahydrofolate. Tetrahydrofolate + 2 NADP+ <=> Folate + 2 NADPH + 2 H+ (R00940, EC 1.5.1.3). Catalysed by dihydrofolate reductase: Q73A0000_14855.
  Dihydrofolate <=> Folate. Dihydrofolate + NADP+ <=> Folate + NADPH + H+ (R02236, EC 1.5.1.3). Catalysed by dihydrofolate reductase: Q73A0000_14855.
  L-Methionine <=> Methanethiol. O-Acetyl-L-homoserine + Methanethiol <=> L-Methionine + Acetate (R00651, EC 2.5.1.49). Catalysed by O-acetylhomoserine (thiol)-lyase: Q73A0000_15655.
  Thiosulfate <=> Sulfite. Thiosulfate + Cyanide ion <=> Sulfite + Thiocyanate (R01931, EC 2.8.1.1). Catalysed by thiosulfate/3-mercaptopyruvate sulfurtransferase: Q73A0000_11370.
  Adenosine <=> Adenine. Adenosine + Orthophosphate <=> Adenine + alpha-D-Ribose 1-phosphate (R01561, EC 2.4.2.1). Catalysed by purine-nucleoside phosphorylase: Q73A0000_14825; purine-nucleoside phosphorylase: deoD.
  AMP <=> Adenine. AMP + Diphosphate <=> Adenine + 5-Phospho-alpha-D-ribose 1-diphosphate (R00190, EC 2.4.2.7). Catalysed by adenine phosphoribosyltransferase: Q73A0000_11630.
  ATP <=> 3',5'-Cyclic AMP. ATP <=> 3',5'-Cyclic AMP + Diphosphate (R00089, EC 4.6.1.1). Catalysed by adenylate cyclase: Q73A0000_08860.
  dATP <=> dADP. dATP + Pyruvate <=> dADP + Phosphoenolpyruvate (R01138, EC 2.7.1.40). Catalysed by pyruvate kinase: pyk.
  dADP <=> dAMP. ATP + dAMP <=> ADP + dADP (R01547, EC 2.7.4.3). Catalysed by adenylate kinase: Q73A0000_07385.
  dAMP <=> Deoxyadenosine. dAMP + H2O <=> Deoxyadenosine + Orthophosphate (R02088, EC 3.1.3.5). Catalysed by 5'-nucleotidase: Q73A0000_16220; 5'/3'-nucleotidase: surE.
  Deoxyadenosine <=> Adenine. Deoxyadenosine + Orthophosphate <=> Adenine + 2-Deoxy-D-ribose 1-phosphate (R02557, EC 2.4.2.1). Catalysed by purine-nucleoside phosphorylase: Q73A0000_14825; purine-nucleoside phosphorylase: deoD.
  dAMP <=> Deoxyadenosine. ATP + Deoxyadenosine <=> ADP + dAMP (R02089, EC 2.7.1.76). Catalysed by deoxyadenosine/deoxycytidine kinase: Q73A0000_02175.
  L-Methionine <=> Methanethiol. L-Methionine + H2O <=> Methanethiol + Ammonia + 2-Oxobutanoate (R00654, EC 4.4.1.11). Catalysed by methionine-gamma-lyase: Q73A0000_08845.
  L-Methionine <=> L-Methionine S-oxide. L-Methionine + Thioredoxin disulfide + H2O <=> L-Methionine S-oxide + Thioredoxin (R02025, EC 1.8.4.14). Catalysed by L-methionine (R)-S-oxide reductase: Q73A0000_02450.
  Cob(I)yrinate a,c diamide <=> Adenosyl cobyrinate a,c diamide. Cob(I)yrinate a,c diamide + ATP <=> Adenosyl cobyrinate a,c diamide + Triphosphate (R05220, EC 2.5.1.17). Catalysed by cob(I)alamin adenosyltransferase: Q73A0000_10435.
  1-(5'-Phosphoribosyl)-5-amino-4-imidazolecarboxamide <=> 5-Amino-4-imidazolecarboxyamide. 1-(5'-Phosphoribosyl)-5-amino-4-imidazolecarboxamide + Diphosphate <=> 5-Amino-4-imidazolecarboxyamide + 5-Phospho-alpha-D-ribose 1-diphosphate (R04378, EC 2.4.2.7). Catalysed by adenine phosphoribosyltransferase: Q73A0000_11630.
  Hypoxanthine <=> Adenine. Adenine + H2O <=> Hypoxanthine + Ammonia (R01244, EC 3.5.4.2). Catalysed by adenine deaminase: Q73A0000_03365.
  Hypoxanthine <=> Deoxyinosine. Deoxyinosine + Orthophosphate <=> Hypoxanthine + 2-Deoxy-D-ribose 1-phosphate (R02748, EC 2.4.2.1). Catalysed by purine-nucleoside phosphorylase: Q73A0000_14825; purine-nucleoside phosphorylase: deoD.
  IMP <=> Hypoxanthine. IMP + Diphosphate <=> Hypoxanthine + 5-Phospho-alpha-D-ribose 1-diphosphate (R01132, EC 2.4.2.8). Catalysed by hypoxanthine phosphoribosyltransferase: hpt.
  IMP <=> GMP. IMP + Ammonia + NADP+ <=> GMP + NADPH + H+ (R01134, EC 1.7.1.7). Catalysed by GMP reductase: Q73A0000_12500.
  Dimethylallyl diphosphate <=> tRNA containing 6-isopentenyladenosine. Dimethylallyl diphosphate + tRNA adenine <=> Diphosphate + tRNA containing 6-isopentenyladenosine (R01122, EC 2.5.1.75). Catalysed by tRNA dimethylallyltransferase: miaA (Q73A0000_09970).
  3-Methyl-2-oxobutanoic acid <=> [Dihydrolipoyllysine-residue (2-methylpropanoyl)transferase] S-(2-methylpropanoyl)dihydrolipoyllysine. 3-Methyl-2-oxobutanoic acid + Enzyme N6-(lipoyl)lysine <=> [Dihydrolipoyllysine-residue (2-methylpropanoyl)transferase] S-(2-methylpropanoyl)dihydrolipoyllysine + CO2 (R01701, EC 1.2.4.4). Catalysed by 2-oxoisovalerate dehydrogenase E1 component: Q73A0000_03265.
  2-Oxobutanoate <=> 2-(alpha-Hydroxypropyl)thiamine diphosphate. 2-Oxobutanoate + Thiamin diphosphate <=> 2-(alpha-Hydroxypropyl)thiamine diphosphate + CO2 (R10996, EC 1.2.4.4). Catalysed by 2-oxoisovalerate dehydrogenase E1 component: Q73A0000_03265.
  2-(alpha-Hydroxypropyl)thiamine diphosphate <=> Enzyme N6-(S-propyldihydrolipoyl)lysine. 2-(alpha-Hydroxypropyl)thiamine diphosphate + Enzyme N6-(lipoyl)lysine <=> Enzyme N6-(S-propyldihydrolipoyl)lysine + Thiamin diphosphate (R10997, EC 1.2.4.4). Catalysed by 2-oxoisovalerate dehydrogenase E1 component: Q73A0000_03265.
  (S)-3-Methyl-2-oxopentanoic acid <=> [Dihydrolipoyllysine-residue (2-methylpropanoyl)transferase] S-(2-methylbutanoyl)dihydrolipoyllysine. (S)-3-Methyl-2-oxopentanoic acid + Enzyme N6-(lipoyl)lysine <=> [Dihydrolipoyllysine-residue (2-methylpropanoyl)transferase] S-(2-methylbutanoyl)dihydrolipoyllysine + CO2 (R04225, EC 1.2.4.4). Catalysed by 2-oxoisovalerate dehydrogenase E1 component: Q73A0000_03265.
  D-Fructose 1-phosphate <=> Glycerone phosphate. D-Fructose 1-phosphate <=> Glycerone phosphate + D-Glyceraldehyde (R02568, EC 4.1.2.13). Catalysed by fructose-bisphosphate aldolase, class I: Q73A0000_16375; fructose-bisphosphate aldolase, class II: fbaA.
  beta-D-Glucose <=> beta-D-Glucose 6-phosphate. ATP + beta-D-Glucose <=> ADP + beta-D-Glucose 6-phosphate (R01600, EC 2.7.1.2). Catalysed by glucokinase: Q73A0000_02505, glk; glucokinase: Q73A0000_12810.
  alpha-D-Glucose <=> Dextrin. Dextrin + H2O <=> D-Glucose + Dextrin (R01791, EC 3.2.1.3). Catalysed by glucan 1,4-alpha-glucosidase: Q73A0000_00070.
  CTP <=> CMP. CTP + H2O <=> CMP + Diphosphate (R00515, EC 3.6.1.-). Catalysed by nucleoside triphosphate pyrophosphatase: maf (Q73A0000_12380).
  CMP <=> Cytidine. CMP + H2O <=> Cytidine + Orthophosphate (R00511, EC 3.1.3.5). Catalysed by 5'-nucleotidase: Q73A0000_16220; 5'/3'-nucleotidase: surE.
  Cytidine <=> Uridine. Cytidine + H2O <=> Uridine + Ammonia (R01878, EC 3.5.4.5). Catalysed by cytidine deaminase: Q73A0000_15520.
  CMP <=> Cytidine. ATP + Cytidine <=> ADP + CMP (R00513, EC 2.7.1.48). Catalysed by uridine kinase: Q73A0000_04570.
  CMP <=> Cytidine. UTP + Cytidine <=> UDP + CMP (R00516). Catalysed by uridine kinase: Q73A0000_04570.
  CMP <=> Cytidine. GTP + Cytidine <=> GDP + CMP (R00517, EC 2.7.1.48). Catalysed by uridine kinase: Q73A0000_04570.
  CMP <=> Cytidine. dATP + Cytidine <=> dADP + CMP (R01548). Catalysed by uridine kinase: Q73A0000_04570.
  CMP <=> Cytidine. dGTP + Cytidine <=> dGDP + CMP (R02091). Catalysed by uridine kinase: Q73A0000_04570.
  CMP <=> Cytidine. dCTP + Cytidine <=> dCDP + CMP (R02371). Catalysed by uridine kinase: Q73A0000_04570.
  CMP <=> Cytidine. dUTP + Cytidine <=> dUDP + CMP (R02372). Catalysed by uridine kinase: Q73A0000_04570.
  CDP <=> CMP. ATP + CMP <=> ADP + CDP (R00512, EC 2.7.4.25). Catalysed by CMP/dCMP kinase: Q73A0000_03440.
  dUMP <=> dCMP. dCMP + H2O <=> dUMP + Ammonia (R01663, EC 3.5.4.12). Catalysed by dCMP deaminase: Q73A0000_13550.
  L-Serine <=> Dehydroalanine. L-Serine <=> Dehydroalanine + H2O (R00590, EC 4.3.1.17). Catalysed by L-serine dehydratase: Q73A0000_02540.
  L-Serine <=> L-Cysteine. L-Serine + Hydrogen sulfide <=> L-Cysteine + H2O (R00891, EC 4.2.1.22). Catalysed by cystathionine beta-synthase: Q73A0000_00625, Q73A0000_03375.
  L-Serine <=> 5,10-Methylenetetrahydromethanopterin. L-Serine + 5,6,7,8-Tetrahydromethanopterin <=> 5,10-Methylenetetrahydromethanopterin + Glycine + H2O (R09099, EC 2.1.2.1). Catalysed by glycine hydroxymethyltransferase: Q73A0000_09790.
  Chitobiose <=> N-Acetyl-D-glucosamine. Chitobiose + H2O <=> 2 N-Acetyl-D-glucosamine (R00022, EC 3.2.1.52). Catalysed by beta-N-acetylhexosaminidase: Q73A0000_13800.
  Uroporphyrinogen I <=> Coproporphyrinogen I. Uroporphyrinogen I <=> Coproporphyrinogen I + 4 CO2 (R04972, EC 4.1.1.37). Catalysed by uroporphyrinogen decarboxylase: hemE.
  Protoporphyrin <=> Magnesium protoporphyrin. ATP + Protoporphyrin + Magnesium cation + H2O <=> ADP + Orthophosphate + Magnesium protoporphyrin + 2 H+ (R03877, EC 6.6.1.1). Catalysed by magnesium chelatase subunit I: Q73A0000_08235.
  alpha-D-Ribose 1-phosphate <=> D-Ribose 5-phosphate (R01057, EC 5.4.2.2). Catalysed by phosphoglucomutase: Q73A0000_02755.
  UMP <=> UTP. UTP + H2O <=> UMP + Diphosphate (R00662, EC 3.6.1.-). Catalysed by nucleoside triphosphate pyrophosphatase: maf.
  UMP <=> Uridine. UMP + H2O <=> Uridine + Orthophosphate (R00963, EC 3.1.3.5). Catalysed by 5'-nucleotidase: Q73A0000_16220; 5'/3'-nucleotidase: surE.
  UMP <=> Uracil. UMP + Diphosphate <=> Uracil + 5-Phospho-alpha-D-ribose 1-diphosphate (R00966, EC 2.4.2.9). Catalysed by uracil phosphoribosyltransferase: Q73A0000_00350.
  UMP <=> Uridine. UTP + Uridine <=> UDP + UMP (R00967). Catalysed by uridine kinase: Q73A0000_04570.
  UMP <=> Uridine. GTP + Uridine <=> GDP + UMP (R00968, EC 2.7.1.48). Catalysed by uridine kinase: Q73A0000_04570.
  UMP <=> Uridine. ITP + Uridine <=> IDP + UMP (R00970). Catalysed by uridine kinase: Q73A0000_04570.
  UMP <=> Uridine. dGTP + Uridine <=> dGDP + UMP (R01880). Catalysed by uridine kinase: Q73A0000_04570.
  UMP <=> Uridine. dTTP + Uridine <=> dTDP + UMP (R02097). Catalysed by uridine kinase: Q73A0000_04570.
  UMP <=> Uridine. dCTP + Uridine <=> dCDP + UMP (R02327). Catalysed by uridine kinase: Q73A0000_04570.
  UMP <=> Uridine. dUTP + Uridine <=> dUDP + UMP (R02332). Catalysed by uridine kinase: Q73A0000_04570.
  Thiamin diphosphate <=> Thiamin monophosphate. Thiamin diphosphate + H2O <=> Thiamin monophosphate + Orthophosphate (R00615, EC 3.6.1.-). Catalysed by ribosome biogenesis GTPase / thiamine phosphate phosphatase: rsgA.
  Thiamin diphosphate <=> Thiamin triphosphate. Thiamin diphosphate + ADP <=> Thiamin triphosphate + AMP (R11319, EC 2.7.4.3). Catalysed by adenylate kinase: Q73A0000_07385.
  2-Polyprenyl-6-methoxy-1,4-benzoquinone <=> 2-Polyprenyl-3-methyl-6-methoxy-1,4-benzoquinone. 2-Polyprenyl-6-methoxy-1,4-benzoquinone + S-Adenosyl-L-methionine <=> 2-Polyprenyl-3-methyl-6-methoxy-1,4-benzoquinone + S-Adenosyl-L-homocysteine (R08774). Catalysed by demethylmenaquinone methyltransferase / 2-methoxy-6-polyprenyl-1,4-benzoquinol methylase: ubiE.
  meso-2,6-Diaminoheptanedioate <=> UDP-N-acetylmuramoyl-L-alanyl-gamma-D-glutamyl-meso-2,6-diaminopimelate. ATP + UDP-N-acetylmuramoyl-L-alanyl-D-glutamate + meso-2,6-Diaminoheptanedioate <=> ADP + Orthophosphate + UDP-N-acetylmuramoyl-L-alanyl-gamma-D-glutamyl-meso-2,6-diaminopimelate (R02788, EC 6.3.2.13). Catalysed by UDP-N-acetylmuramoyl-L-alanyl-D-glutamate--2,6-diaminopimelate ligase: Q73A0000_12750.
  UDP-N-acetylmuramoyl-L-alanyl-gamma-D-glutamyl-meso-2,6-diaminopimelate <=> UDP-N-acetylmuramoyl-L-alanyl-D-glutamyl-6-carboxy-L-lysyl-D-alanyl-D-alanine. ATP + UDP-N-acetylmuramoyl-L-alanyl-gamma-D-glutamyl-meso-2,6-diaminopimelate + D-Alanyl-D-alanine <=> ADP + Orthophosphate + UDP-N-acetylmuramoyl-L-alanyl-D-glutamyl-6-carboxy-L-lysyl-D-alanyl-D-alanine (R04617, EC 6.3.2.10). Catalysed by Alr-MurF fusion protein: Q73A0000_12455; UDP-N-acetylmuramoyl-tripeptide--D-alanyl-D-alanine ligase: murF (Q73A0000_08025).
  UDP-N-acetylmuramoyl-L-alanyl-D-glutamyl-6-carboxy-L-lysyl-D-alanyl-D-alanine <=> Undecaprenyl-diphospho-N-acetylmuramoyl-L-alanyl-D-glutamyl-meso-2,6-diaminopimeloyl-D-alanyl-D-alanine. UDP-N-acetylmuramoyl-L-alanyl-D-glutamyl-6-carboxy-L-lysyl-D-alanyl-D-alanine + di-trans,poly-cis-Undecaprenyl phosphate <=> UMP + Undecaprenyl-diphospho-N-acetylmuramoyl-L-alanyl-D-glutamyl-meso-2,6-diaminopimeloyl-D-alanyl-D-alanine (R05630, EC 2.7.8.13). Catalysed by phospho-N-acetylmuramoyl-pentapeptide-transferase: Q73A0000_12745.
  Undecaprenyl-diphospho-N-acetylmuramoyl-L-alanyl-D-glutamyl-meso-2,6-diaminopimeloyl-D-alanyl-D-alanine <=> Undecaprenyl-diphospho-N-acetylmuramoyl-(N-acetylglucosamine)-L-alanyl-D-glutamyl-meso-2,6-diaminopimeloyl-D-alanyl-D-alanine. Undecaprenyl-diphospho-N-acetylmuramoyl-L-alanyl-D-glutamyl-meso-2,6-diaminopimeloyl-D-alanyl-D-alanine + UDP-N-acetyl-alpha-D-glucosamine <=> Undecaprenyl-diphospho-N-acetylmuramoyl-(N-acetylglucosamine)-L-alanyl-D-glutamyl-meso-2,6-diaminopimeloyl-D-alanyl-D-alanine + UDP (R05032, EC 2.4.1.227). Catalysed by UDP-N-acetylglucosamine--N-acetylmuramyl-(pentapeptide) pyrophosphoryl-undecaprenol N-acetylglucosamine transferase: murG (Q73A0000_12730).
  D-Glucuronolactone <=> D-Glucarate. D-Glucuronolactone + NAD+ + 2 H2O <=> D-Glucarate + NADH + H+ (R02957, EC 1.2.1.3). Catalysed by aldehyde dehydrogenase (NAD+): Q73A0000_06490, Q73A0000_15975.
  Indole-3-acetaldehyde <=> Indole-3-acetate. Indole-3-acetaldehyde + NAD+ + H2O <=> Indole-3-acetate + NADH + H+ (R02678, EC 1.2.1.3). Catalysed by aldehyde dehydrogenase (NAD+): Q73A0000_06490, Q73A0000_15975.
  3-Hydroxyanthranilate <=> Cinnavalininate. 2 3-Hydroxyanthranilate + 4 Oxygen <=> Cinnavalininate + 2 Superoxide + 2 Hydrogen peroxide + 2 H+ (R02670, EC 1.11.1.6). Catalysed by catalase: Q73A0000_08320, Q73A0000_13560, Q73A0000_15510.
  Nicotinate D-ribonucleotide <=> Nicotinate. Nicotinate D-ribonucleotide + Diphosphate + ADP + Orthophosphate <=> Nicotinate + 5-Phospho-alpha-D-ribose 1-diphosphate + ATP + H2O + H+ (R01724, EC 6.3.4.21). Catalysed by nicotinate phosphoribosyltransferase: pncB (Q73A0000_10490).
  Nicotinate <=> Nicotinamide. Nicotinamide + H2O <=> Nicotinate + Ammonia (R01268, EC 3.5.1.19). Catalysed by nicotinamidase/pyrazinamidase: pncA (Q73A0000_02870).
  Nicotinate D-ribonucleotide <=> Nicotinate D-ribonucleoside. Nicotinate D-ribonucleotide + H2O <=> Nicotinate D-ribonucleoside + Orthophosphate (R03346, EC 3.1.3.5). Catalysed by 5'-nucleotidase: Q73A0000_16220; 5'/3'-nucleotidase: surE.
  Nicotinate D-ribonucleoside <=> Nicotinate. Nicotinate D-ribonucleoside + Orthophosphate <=> Nicotinate + alpha-D-Ribose 1-phosphate + H+ (R02295, EC 2.4.2.1). Catalysed by purine-nucleoside phosphorylase: Q73A0000_14825; purine-nucleoside phosphorylase: deoD.
  NAD+ <=> NADP+. ATP + NAD+ <=> ADP + NADP+ (R00104, EC 2.7.1.23). Catalysed by NAD+ kinase: Q73A0000_12905.
  NAD+ <=> Nicotinamide. NAD+ + Histone N6-acetyl-L-lysine + H2O <=> Nicotinamide + Histone-L-lysine + O-Acetyl-ADP-ribose + H+ (R10633, EC 2.3.1.286). Catalysed by NAD-dependent protein deacetylase/lipoamidase: Q73A0000_03175.
  NAD+ <=> Nicotinamide. NAD+ + Protein N6-acetyl-L-lysine + H2O <=> Nicotinamide + Protein lysine + O-Acetyl-ADP-ribose + H+ (R10634, EC 2.3.1.286). Catalysed by NAD-dependent protein deacetylase/lipoamidase: Q73A0000_03175.
  dGDP <=> dGTP. dGTP + Pyruvate <=> dGDP + Phosphoenolpyruvate (R01858, EC 2.7.1.40). Catalysed by pyruvate kinase: pyk.
  dGDP <=> dGMP. ATP + dGMP <=> ADP + dGDP (R02090, EC 2.7.4.8). Catalysed by guanylate kinase: Q73A0000_09855.
  dCDP <=> dCMP. ATP + dCMP <=> ADP + dCDP (R01665, EC 2.7.4.25). Catalysed by CMP/dCMP kinase: Q73A0000_03440.

This pathway is Metabolic pathways - Kaistella flava (ex Peng et al. 2021).
KEGG pathway kfa01100
